One subsystem of AGORA2 Clostridium clostridioforme 90A1, a genome-scale metabolic model of Clostridium clostridioforme 90A1, version 2.01: 174 reactions and 6 genes.

- 1-hydroxy S-ibuprofen-glucuronide + Water → 1-hydroxy S-ibuprofen + D-glucuronate + proton in the cytosol. 1-hydroxy S-ibuprofen beta-glucuronidase, encoded by 999403.4.365_56.peg.
- 1-OH-midazolam-glucuronide + Water → 1-OH-midazolam + D-glucuronate in the cytosol. 1-OH-midazolam-glucuronide beta-glucuronidase, encoded by 999403.4.365_56.peg.
- 2-hydroxy-atorvastatin-acyl-glucuronide + Water → 2-hydroxy-atorvastatin-acid / ortho-hydroxy-atorvastatin acid + D-glucuronate + proton in the cytosol. 2-hydroxy-atorvastatin-acyl-glucuronide beta-glucuronidase, encoded by 999403.4.365_56.peg.
- 2-hydroxy-atorvastatin-lactone-glucuronide + Water → 2-hydroxy-atorvastatin-lactone / ortho-hydroxy-atorvastatin lactone + D-glucuronate in the cytosol. 2-hydroxy-atorvastatin-lactone-glucuronide beta-glucuronidase, encoded by 999403.4.365_56.peg.
- 2-hydroxy S-ibuprofen-glucuronide + Water → 2-hydroxy-S-ibuprofen + D-glucuronate + proton in the cytosol. 2-hydroxy-S-ibuprofen beta-glucuronidase, encoded by 999403.4.365_56.peg.
- 2-Hydroxy Carbamazepine Glucuronide + Water → 2-Hydroxycarbamazepine + D-glucuronate in the cytosol. 2-Hydroxy Carbamazepine Glucuronide beta-glucuronidase, encoded by 999403.4.365_56.peg.
- 2-Hydroxymetronidazole Glucuronide + Water → 2-Hydroxymetronidazole + D-glucuronate in the cytosol. 2-Hydroxymetronidazole Glucuronide beta-glucuronidase, encoded by 999403.4.365_56.peg.
- 3-hydroxy S-ibuprofen-glucuronide + Water → 3-hydroxy S-ibuprofen + D-glucuronate + proton in the cytosol. 3-hydroxy S-ibuprofen beta-glucuronidase, encoded by 999403.4.365_56.peg.
- 3-Hydroxy Carbamazepine Glucuronide + Water → 3-Hydroxycarbamazepine + D-glucuronate in the cytosol. 3-Hydroxy Carbamazepine Glucuronide beta-glucuronidase, encoded by 999403.4.365_56.peg.
- 3-Hydroxydesloratadine Glucuronide + Water → 3-Hydroxydesloratadine + D-glucuronate in the cytosol. 3-Hydroxydesloratadine Glucuronide beta-glucuronidase, encoded by 999403.4.365_56.peg.
- 3-Hydroxy N-Desethylamiodarone Glucuronide (3-Hydroxy_MDEA_Glc) (M15) + Water → 3-Hydroxy N-Desethylamiodarone (3-Hydroxy_MDEA) (M8) + D-glucuronate in the cytosol. 3-Hydroxy N-Desethylamiodarone Glucuronide (3-Hydroxy_MDEA_Glc) (M15) beta-glucuronidase, encoded by 999403.4.365_56.peg.
- 3-Hydroxymorphinan O-Glucuronide + Water → 3-Hydroxymorphinan + D-glucuronate in the cytosol. 3-Hydroxymorphinan O-Glucuronide beta-glucuronidase, encoded by 999403.4.365_56.peg.
- 4-Dehydroxytempol 1-O-Glucuronide + Water → 4-Dehydroxytempol + D-glucuronate + proton in the cytosol. 4-Dehydroxytempol 1-O-Glucuronide beta-glucuronidase, encoded by 999403.4.365_56.peg.
- 4-OH-midazolam-glucuronide + Water → 4-OH-midazolam + D-glucuronate in the cytosol. 4-OH-midazolam-glucuronide beta-glucuronidase, encoded by 999403.4.365_56.peg.
- 4-Hydroxydiclofenac Glucuronide + Water → 4-Hydroxydiclofenac + D-glucuronate + proton in the cytosol. 4-Hydroxydiclofenac Glucuronide beta-glucuronidase, encoded by 999403.4.365_56.peg.
- 4-Hydroxybenzyl Ketoprofen Glucuronide + Water → 4-Hydroxybenzyl Ketoprofen + D-glucuronate + proton in the cytosol. 4-Hydroxybenzyl Ketoprofen Glucuronide beta-glucuronidase, encoded by 999403.4.365_56.peg.
- 4-Hydroxy Levamisole Glucuronide + Water → 4-Hydroxy Levamisole (M1) + D-glucuronate in the cytosol. 4-Hydroxy Levamisole Glucuronide beta-glucuronidase, encoded by 999403.4.365_56.peg.
- 4-Hydroxymethamphetamine Glucuronide + Water → 4-Hydroxymethamphetamine + D-glucuronate + proton in the cytosol. 4-Hydroxymethamphetamine Glucuronide beta-glucuronidase, encoded by 999403.4.365_56.peg.
- 4-Hydroxypropranolol Glucuronide + Water → 4-Hydroxypropanolol + D-glucuronate in the cytosol. 4-Hydroxypropranolol Glucuronide beta-glucuronidase, encoded by 999403.4.365_56.peg.
- 4-Hydroxy Triazolam Glucuronide + Water → 4-Hydroxytriazolam + D-glucuronate in the cytosol. 4-Hydroxy Triazolam Glucuronide beta-glucuronidase, encoded by 999403.4.365_56.peg.
- 4-Hydroxyvoriconazole Glucuronide + Water → 4-Hydroxyvoriconazole + D-glucuronate + proton in the cytosol. 4-Hydroxyvoriconazole Glucuronide beta-glucuronidase, encoded by 999403.4.365_56.peg.
- 5-hydroxy-fluvastatin-glucuronide + Water → 5-hydroxy-fluvastatin + D-glucuronate in the cytosol. 5-hydroxy-fluvastatin-glucuronide beta-glucuronidase, encoded by 999403.4.365_56.peg.
- 5-Hydroxy-Sulfapyridine-O-Glucuronide + Water → 5-Hydroxy-Sulfapyridine + D-glucuronate + proton in the cytosol. 5-Hydroxy-Sulfapyridine-O-Glucuronide beta-glucuronidase, encoded by 999403.4.365_56.peg.
- 6-beta-OH-gliclazide-glucuronide + Water → 6-beta-OH-gliclazide + D-glucuronate in the cytosol. 6-beta-OH-gliclazide-glucuronide beta-glucuronidase, encoded by 999403.4.365_56.peg.
- 6-hydroxy-fluvastatin-glucuronide + Water → 6-hydroxy-fluvastatin + D-glucuronate in the cytosol. 6-hydroxy-fluvastatin-glucuronide beta-glucuronidase, encoded by 999403.4.365_56.peg.
- 7-beta-OH-gliclazide-glucuronide + Water → 7-beta-OH-gliclazide + D-glucuronate in the cytosol. 7-beta-OH-gliclazide beta-glucuronidase, encoded by 999403.4.365_56.peg.
- 7-hydroxy-Efavirenz Glucuronide + Water → 7-hydroxy-Efavirenz + D-glucuronate + proton in the cytosol. 7-hydroxy-Efavirenz Glucuronide beta-glucuronidase, encoded by 999403.4.365_56.peg.
- 8,14-Dihydroxyefavirenz Glucuronide + Water → 8,14-Dihydroxyefavirenz + D-glucuronate + proton in the cytosol. 8 14-Dihydroxyefavirenz Glucuronide beta-glucuronidase, encoded by 999403.4.365_56.peg.
- 8-hydroxy-Efavirenz Glucuronide + Water → 8-hydroxy-Efavirenz + D-glucuronate + proton in the cytosol. 8-hydroxy-Efavirenz Glucuronide beta-glucuronidase, encoded by 999403.4.365_56.peg.
- Acetaminophen glucuronide + Water → acetaminophen/ paracetamol + D-glucuronate in the cytosol. Acetaminophen glucuronide beta-glucuronidase, encoded by 999403.4.365_56.peg.
- Acetaminophen Glucuronide + Water → acetaminophen/ paracetamol + D-glucuronate in the cytosol. Acetaminophen Glucuronide beta-glucuronidase, encoded by 999403.4.365_56.peg.
- Acetyl 4-Aminobenzoylglycine Glucuronide + Water → Acetyl 4-Aminobenzoylglycine + D-glucuronate in the cytosol. Acetyl 4-Aminobenzoylglycine Glucuronide beta-glucuronidase, encoded by 999403.4.365_56.peg.
- 4-Hydroxyalprazolam Glucuronide + Water → 4-Hydroxyalprazolam + D-glucuronate in the cytosol. 4-Hydroxyalprazolam Glucuronide beta-glucuronidase, encoded by 999403.4.365_56.peg.
- Alpha-Hydroxyalprazolam Glucuronide + Water → Alpha-Hydroxyalprazolam + D-glucuronate in the cytosol. Alpha-Hydroxyalprazolam Glucuronide beta-glucuronidase, encoded by 999403.4.365_56.peg.
- Desmethylalfentanil Glucuronide (AM14 Glucuronide) + Water → Desmethylalfentanil (AM14) + D-glucuronate + proton in the cytosol. Desmethylalfentanil Glucuronide (AM14 Glucuronide) beta-glucuronidase, encoded by 999403.4.365_56.peg.
- AM1c-glucuronide (cyclosporine) + Water → AM1c (cyclosporine) + D-glucuronate in the cytosol. AM1c-glucuronide (cyclosporine) beta-glucuronidase, encoded by 999403.4.365_56.peg.
- N-(4-Hydroxyphenyl)Propanamide Glucuronide (AM5 Glucuronide) + Water → N-(4-Hydroxyphenyl)Propanamide (AM5) + D-glucuronate + proton in the cytosol. N-(4-Hydroxyphenyl)Propanamide Glucuronide (AM5 Glucuronide) beta-glucuronidase, encoded by 999403.4.365_56.peg.
- Desmethylnoralfentanil Glucuronide (AM6 Glucuronide) + Water → Desmethylnoralfentanil (AM6) + D-glucuronate + proton in the cytosol. Desmethylnoralfentanil Glucuronide (AM6 Glucuronide) beta-glucuronidase, encoded by 999403.4.365_56.peg.
- Carboxylamiodarone Glucuronide (M19) + Water → Carboxylamiodarone (M12) + D-glucuronate + proton in the cytosol. Carboxylamiodarone Glucuronide (M19) beta-glucuronidase, encoded by 999403.4.365_56.peg.
- Amiodarone Glucuronide (M16) + Water → Amiodarone + D-glucuronate + proton in the cytosol. Amiodarone Glucuronide (M16) beta-glucuronidase, encoded by 999403.4.365_56.peg.
- Amantadine M6 Glucuronide + Water → Oxidation Product Of M3 M6 + D-glucuronate in the cytosol. Amantadine M6 Glucuronide beta-glucuronidase, encoded by 999403.4.365_56.peg.
- 4-Aminobenzoylglycine Glucuronide + Water → 4-Aminobenzoylglycine + D-glucuronate in the cytosol. 4-Aminobenzoylglycine Glucuronide beta-glucuronidase, encoded by 999403.4.365_56.peg.
- atorvastatin-acyl-glucuronide / G2 → atorvastatin-lactone + D-glucuronate in the cytosol. atorvastatin-acyl-glucuronide / G2 beta-glucuronidase, encoded by 999403.4.365_56.peg.
- atorvastatin-ether-glucuronide -G1 + 2 Water → atorvastatin-acid + 2 D-glucuronate in the cytosol. atorvastatin-ether-glucuronide -G1 beta-glucuronidase, encoded by 999403.4.365_56.peg.
- atorvastatin-lactone-ether-glucuronide / G3 + Water → atorvastatin-lactone + D-glucuronate in the cytosol. atorvastatin-lactone-ether-glucuronide / G3 beta-glucuronidase, encoded by 999403.4.365_56.peg.
- Bis-(P-Hydroxy-Phenyl)-Pyridyl-2-Methane Glucuronide + Water → (Bis-(P-Hydroxyphenyl)-Pyridyl-2-Methane + D-glucuronate + proton in the cytosol. Bis-(P-Hydroxy-Phenyl)-Pyridyl-2-Methane Glucuronide beta-glucuronidase, encoded by 999403.4.365_56.peg.
- BILR M10 + Water → BILR 355 + D-glucuronate + proton in the cytosol. BILR M10 beta-glucuronidase, encoded by 999403.4.365_56.peg.
- BILR M12 + Water → BILR M7 + D-glucuronate + proton in the cytosol. BILR M12 beta-glucuronidase, encoded by 999403.4.365_56.peg.
- BILR M15 + Water → BILR M14 + D-glucuronate + proton in the cytosol. BILR M15 beta-glucuronidase, encoded by 999403.4.365_56.peg.
- BILR M16 + Water → BILR 355 + D-glucuronate + proton in the cytosol. BILR M16 beta-glucuronidase, encoded by 999403.4.365_56.peg.
- Bosentan Glucuronide + Water → Bosentan + D-glucuronate + proton in the cytosol. Bosentan Glucuronide beta-glucuronidase, encoded by 999403.4.365_56.peg.
- Benzoic Acid Glucuronide + Water → benzoate + D-glucuronate + proton in the cytosol. Benzoic Acid Glucuronide beta-glucuronidase, encoded by 999403.4.365_56.peg.
- S-carboxy ibuprofen glucuronide + Water → S-carboxy ibuprofen + D-glucuronate + proton in the cytosol. S-carboxy ibuprofen beta-glucuronidase, encoded by 999403.4.365_56.peg.
- Carbamazepine Glucuronide + Water → Carbamazepine + D-glucuronate in the cytosol. Carbamazepine Glucuronide beta-glucuronidase, encoded by 999403.4.365_56.peg.
- CD6168 Glucuronide + Water → CD6168 + D-glucuronate + 2 proton in the cytosol. CD6168 Glucuronide beta-glucuronidase, encoded by 999403.4.365_56.peg.
- Chloramphenicol 3-Glucuronide + Water → Chloramphenicol + D-glucuronate in the cytosol. Chloramphenicol 3-Glucuronide beta-glucuronidase, encoded by 999403.4.365_56.peg.
- Chloramphenicol + proton + Nicotinamide adenine dinucleotide phosphate - reduced ⇌ Water + Nicotinamide adenine dinucleotide phosphate + Nitrosochloramphenicol in the cytosol. Chloramphenicol Microbiota nitroreduction, encoded by 999403.4.2758.peg or 999403.4.4260.peg or 999403.4.6049.peg or 999403.4.875.peg.
- Carboxycelecoxib Glucuronide + Water → Carboxycelecoxib + D-glucuronate + proton in the cytosol. Carboxycelecoxib Glucuronide beta-glucuronidase, encoded by 999403.4.365_56.peg.
- Celecoxib Glucuronide + Water → Celecoxib + D-glucuronate in the cytosol. Celecoxib Glucuronide beta-glucuronidase, encoded by 999403.4.365_56.peg.
- Clopidogrel Acyl-Beta-D-Glucuronide + Water → Clopidogrel Carboxylic Acid + D-glucuronate in the cytosol. Clopidogrel Acyl-Beta-D-Glucuronide beta-glucuronidase, encoded by 999403.4.365_56.peg.
- cerivastatin-M1-glucuronide + Water → cerivastatin-M1 + D-glucuronate in the cytosol. cerivastatin-M1-glucuronide beta-glucuronidase, encoded by 999403.4.365_56.peg.
- cerivastatin-M23-glucuronide + Water → cerivastatin-M23 + D-glucuronate in the cytosol. cerivastatin-M23-glucuronide beta-glucuronidase, encoded by 999403.4.365_56.peg.
- Clonazepam + 3 proton + 3 Nicotinamide adenine dinucleotide phosphate - reduced ⇌ 7-Aminoclonazepam + 2 Water + 3 Nicotinamide adenine dinucleotide phosphate in the cytosol. Clonazepam Microbiota nitroreduction, encoded by 999403.4.2758.peg or 999403.4.4260.peg or 999403.4.6049.peg or 999403.4.875.peg.
- Deaminated Amiodarone Glucuronide (M14) + Water → Deaminated Amiodarone (M5) + D-glucuronate in the cytosol. Deaminated Amiodarone Glucuronide (M14) beta-glucuronidase, encoded by 999403.4.365_56.peg.
- Diclofenac Acyl Glucuronide + Water → Diclofenac + D-glucuronate + proton in the cytosol. Diclofenac Acyl Glucuronide beta-glucuronidase, encoded by 999403.4.365_56.peg.
- Di-N-Desethylamiodarone Glucuronide Conjugate (DDEA_Glc) + Water → Di-N-Desethylamiodarone (DDEA) + D-glucuronate in the cytosol. Di-N-Desethylamiodarone Glucuronide Conjugate (DDEA_Glc) beta-glucuronidase, encoded by 999403.4.365_56.peg.
- Desmethylastemozole Glucuronide + Water → Desmethylastemizole + D-glucuronate in the cytosol. Desmethylastemozole Glucuronide beta-glucuronidase, encoded by 999403.4.365_56.peg.
- Gemcitabine + Water + proton → 2,2-Difluorodeoxyuridine + Ammonium in the cytosol. Cytidine Deaminase (Gemcitabine), encoded by 999403.4.245.peg.
- Digoxin 16-Glucuronide + Water → Digoxin + D-glucuronate + proton in the cytosol. Digoxin 16-Glucuronide beta-glucuronidase, encoded by 999403.4.365_56.peg.
- Deleobuvir Glucuronide + Water → Deleobuvir + D-glucuronate + 2 proton in the cytosol. Deleobuvir Glucuronide beta-glucuronidase, encoded by 999403.4.365_56.peg.
- Donepezil Metabolite M11 + Water → 6-O-Desmethyldonepezil + D-glucuronate in the cytosol. Donepezil Metabolite M11 beta-glucuronidase, encoded by 999403.4.365_56.peg.
- Donepezil Metabolite M12 + Water → 5-O-Desmethyl Donepezil + D-glucuronate in the cytosol. Donepezil Metabolite M12 beta-glucuronidase, encoded by 999403.4.365_56.peg.
- Donepezil Metabolite M13 + Water → Donepezil Metabolite M9 + D-glucuronate in the cytosol. Donepezil Metabolite M13 beta-glucuronidase, encoded by 999403.4.365_56.peg.
- Donepezil Metabolite M14 + Water → Donepezil Metabolite M9 + D-glucuronate in the cytosol. Donepezil Metabolite M14 beta-glucuronidase, encoded by 999403.4.365_56.peg.
- Etravarine Dihydroxylated Glucuronide + Water → Etravarine Dihydroxylated (M4, M5, M6) + D-glucuronate + proton in the cytosol. Etravarine Dihydroxylated Glucuronide beta-glucuronidase, encoded by 999403.4.365_56.peg.
- Dihydroxyvoriconazole Glucuronide + Water → Dihydroxyvoriconazole + D-glucuronate + proton in the cytosol. Dihydroxyvoriconazole Glucuronide beta-glucuronidase, encoded by 999403.4.365_56.peg.
- Dextrorphan O-Glucuronide + Water → Dextrorphan + D-glucuronate + proton in the cytosol. Dextrorphan O-Glucuronide beta-glucuronidase, encoded by 999403.4.365_56.peg.
- Efavirenz Glucuronide + Water → Efavirenz + D-glucuronate + proton in the cytosol. Efavirenz Glucuronide beta-glucuronidase, encoded by 999403.4.365_56.peg.
- Eltrombopag Glucuronide (M2) + Water → Eltrombopag + D-glucuronate + proton in the cytosol. Eltrombopag Glucuronide (M2) beta-glucuronidase, encoded by 999403.4.365_56.peg.
- Eltrombopag M4 (Glucuronide Conjugate) + Water → D-glucuronate + proton + Sb_Y (Intermediate Of M4) in the cytosol. Eltrombopag M4 (Glucuronide Conjugate) beta-glucuronidase, encoded by 999403.4.365_56.peg.
- 17beta-estradiol 3-glucosiduronic acid + Water → Estradiol c + D-glucuronate + proton in the cytosol. Estradiol-17-glucuronide beta-glucuronidase, encoded by 999403.4.365_56.peg.
- 16-Glucuronide-estriol + Water → Estriol c + D-glucuronate + proton in the cytosol. Estriol-16-glucuronide beta-glucuronidase, encoded by 999403.4.365_56.peg.
- estrone 3-glucosiduronic acid + Water → Estrone cytosol + D-glucuronate + proton in the cytosol. Estrone-3-glucuronide beta-glucuronidase, encoded by 999403.4.365_56.peg.
- Ezetimibe Glucuronide + Water → Ezetimibe + D-glucuronate in the cytosol. Ezetimibe Glucuronide beta-glucuronidase, encoded by 999403.4.365_56.peg.
- fluvstatin-glucuronide + Water → fluvastatin + D-glucuronate in the cytosol. fluvstatin-glucuronide beta-glucuronidase, encoded by 999403.4.365_56.peg.
- des-isopropyl-dihydro-fluvastatin-tetranor-glucuronide + Water → des-isopropyl-dihydro-fluvastatin-tetranor + D-glucuronate in the cytosol. des-isopropyl-dihydro-fluvastatin-tetranor-glucuronide beta-glucuronidase, encoded by 999403.4.365_56.peg.
- Galantamine Glucuronide + Water → D-glucuronate + Galantamine in the cytosol. Galantamine Glucuronide beta-glucuronidase, encoded by 999403.4.365_56.peg.
- Gemfibrozil 1-O-Beta-Glucuronide + Water → D-glucuronate + Gemfibrozil + proton in the cytosol. Gemfibrozil 1-O-Beta-Glucuronide beta-glucuronidase, encoded by 999403.4.365_56.peg.
- M3 Glucuronide + Water → D-glucuronate + Gemfibrozil M3 (Benzoic Acid Metabolite) + proton in the cytosol. M3 Glucuronide beta-glucuronidase, encoded by 999403.4.365_56.peg.
- M2 Glucuronide + Water → D-glucuronate + Gemfibrozil M2 (Benzyl Alcohol Metabolite) + proton in the cytosol. M2 Glucuronide beta-glucuronidase, encoded by 999403.4.365_56.peg.
- M1 Glucuronide + Water → D-glucuronate + Gemfibrozil M1 (4-Ring Hydroxylated Metabolite) + proton in the cytosol. M1 Glucuronide beta-glucuronidase, encoded by 999403.4.365_56.peg.
- glucuronide-thiomethyl-acetaminophen conjugate + Water → D-glucuronate + thiomethyl-conjugate-acetaminophen in the cytosol. glucuronide-thiomethyl-acetaminophen conjugate beta-glucuronidase, encoded by 999403.4.365_56.peg.
- Water + Hesperetin 3,7-Diglucuronide → D-glucuronate + Hesperetin 7-O-Glucuronide (Aglycone Of Hesperidin) in the cytosol. Hesperetin 3 7-Diglucuronide beta-glucuronidase, encoded by 999403.4.365_56.peg.
- Water + Hesperetin 7-O-Glucuronide (Aglycone Of Hesperidin) → D-glucuronate + Hesperetin in the cytosol. Hesperetin 7-O-Glucuronide (Aglycone Of Hesperidin) beta-glucuronidase, encoded by 999403.4.365_56.peg.
- Water + Hesperetin 3,7-Diglucuronide → D-glucuronate + Hesperetin 3-O-Glucuronide (Aglycone Of Hesperidin) in the cytosol. Hesperetin 3 7-Diglucuronide beta-glucuronidase, encoded by 999403.4.365_56.peg.
- Water + Hesperetin 3-O-Glucuronide (Aglycone Of Hesperidin) → D-glucuronate + Hesperetin in the cytosol. Hesperetin 3-O-Glucuronide (Aglycone Of Hesperidin) beta-glucuronidase, encoded by 999403.4.365_56.peg.
- Water + Hesperetin 3-O-Glucuronide 7-Sulfate → D-glucuronate + proton + Hesperetin 7-O-Sulfate in the cytosol. Hesperetin 3-O-Glucuronide 7-Sulfate beta-glucuronidase, encoded by 999403.4.365_56.peg.
- Water + Hesperetin 7-O-Glucuronide 3-Sulfate → D-glucuronate + proton + Hesperetin 3-O-Sulfate in the cytosol. Hesperetin 7-O-Glucuronide 3-Sulfate beta-glucuronidase, encoded by 999403.4.365_56.peg.
- Water + ibuprofen acyl glucuronide → D-glucuronate + proton + ibuprofen-S in the cytosol. ibuprofen acyl glucuronide beta-glucuronidase, encoded by 999403.4.365_56.peg.
- Water + Indomethacin Glucuronide → D-glucuronate + proton + Indomethacin in the cytosol. Indomethacin Glucuronide beta-glucuronidase, encoded by 999403.4.365_56.peg.
- Water + Indanyl Glucuronide M1 → D-glucuronate + proton + Indinavir in the cytosol. Indanyl Glucuronide M1 beta-glucuronidase, encoded by 999403.4.365_56.peg.
- Water + Isosorbide 5-Mononitrate 2-Beta-D-Glucuronide → D-glucuronate + Isosorbide 5-Mononitrate in the cytosol. Isosorbide 5-Mononitrate 2-Beta-D-Glucuronide beta-glucuronidase, encoded by 999403.4.365_56.peg.
- Water + Ketoprofen Glucuronide → D-glucuronate + proton + Ketoprofen (2-(3-Benzoylphenyl)Propionic Acid) in the cytosol. Ketoprofen Glucuronide beta-glucuronidase, encoded by 999403.4.365_56.peg.
- Water + Losartan-N1-glucuronide → D-glucuronate + proton + Losartan in the cytosol. Losartan-N1-glucuronide beta-glucuronidase, encoded by 999403.4.365_56.peg.
- Water + Losartan-M4 (glucuronide derivative) → D-glucuronate + proton + Losartan-E3174/ losartan-M6 in the cytosol. Losartan-M4 (glucuronide derivative) beta-glucuronidase, encoded by 999403.4.365_56.peg.
- Water + Losartan-N2-glucuronide / Losartan-M7 → D-glucuronate + proton + Losartan in the cytosol. Losartan-N2-glucuronide / Losartan-M7 beta-glucuronidase, encoded by 999403.4.365_56.peg.
- Water + Midazolam-Glucuronide → D-glucuronate + proton + Midazolam in the cytosol. Midazolam-glucuronide beta-glucuronidase, encoded by 999403.4.365_56.peg.
- Water + Midazolam Glucuronide → D-glucuronate + Midazolam in the cytosol. Midazolam Glucuronide beta-glucuronidase, encoded by 999403.4.365_56.peg.
- Water + Misonidazole Glucuronide → D-glucuronate + Misonidazole in the cytosol. Misonidazole Glucuronide beta-glucuronidase, encoded by 999403.4.365_56.peg.
- Water + Morphine 3-Glucuronide → D-glucuronate + proton + Morphine in the cytosol. Morphine 3-Glucuronide beta-glucuronidase, encoded by 999403.4.365_56.peg.
- Water + Morphine 6-Glucuronide → D-glucuronate + proton + Morphine in the cytosol. Morphine 6-Glucuronide beta-glucuronidase, encoded by 999403.4.365_56.peg.
- Water + Metronidazole Beta-D-Glucuronide → D-glucuronate + Metronidazole in the cytosol. Metronidazole Beta-D-Glucuronide beta-glucuronidase, encoded by 999403.4.365_56.peg.
- Water + Nisoldipine (M5) Glucuronide → D-glucuronate + proton + Nisoldipine (M5) in the cytosol. Nisoldipine (M5) Glucuronide beta-glucuronidase, encoded by 999403.4.365_56.peg.
- Water + proton + Norverapamil Glucuronide → D-glucuronate + Norverapamil in the cytosol. Norverapamil Glucuronide beta-glucuronidase, encoded by 999403.4.365_56.peg.
- 3 proton + 3 Nicotinamide adenine dinucleotide phosphate - reduced + Nitrazepam, Benzalin, Neozepam ⇌ 7-Amino Nitrozepam + 2 Water + 3 Nicotinamide adenine dinucleotide phosphate in the cytosol. Nitrazepam Microbiota nitroreduction, encoded by 999403.4.2758.peg or 999403.4.4260.peg or 999403.4.6049.peg or 999403.4.875.peg.
- N-Hydroxylated Phenacetin Glucuronide + Water → N-Hydroxylated Phenacetin + D-glucuronate in the cytosol. N-Hydroxylated Phenacetin Glucuronide beta-glucuronidase, encoded by 999403.4.365_56.peg.
- Water + O-Desmethylepigalantamine Glucuronide → D-glucuronate + O-Desmethylepigalantamine in the cytosol. O-Desmethylepigalantamine Glucuronide beta-glucuronidase, encoded by 999403.4.365_56.peg.
- Water + O-Desmethylgalantamine Glucuronide → D-glucuronate + O-Desmethylgalantamine in the cytosol. O-Desmethylgalantamine Glucuronide beta-glucuronidase, encoded by 999403.4.365_56.peg.
- Water + Etravarine Monohydroxylated Glucuronide (M7) → D-glucuronate + proton + Etravarine Monohydroxylated (M1, M2, M3) in the cytosol. Etravarine Monohydroxylated Glucuronide (M7) beta-glucuronidase, encoded by 999403.4.365_56.peg.
- Water + Phenobarbital O-Glucuronide → D-glucuronate + P-Hydroxyphenobarbital in the cytosol. Phenobarbital O-Glucuronide beta-glucuronidase, encoded by 999403.4.365_56.peg.
- Water + 3-(3-Hydroxyphenyl)Propionate Glucuronide → D-glucuronate + p-hydroxyphenylpropionic acid in the cytosol. 3-(3-Hydroxyphenyl)Propionate Glucuronide beta-glucuronidase, encoded by 999403.4.365_56.peg.
- Water + Phenacetin Glucuronide → N-Hydroxylated Phenacetin + D-glucuronate in the cytosol. Phenacetin Glucuronide beta-glucuronidase, encoded by 999403.4.365_56.peg.
- Water + Probenecid Acyl Beta-D-Glucuronide → D-glucuronate + proton + Probenecid in the cytosol. Probenecid Acyl Beta-D-Glucuronide beta-glucuronidase, encoded by 999403.4.365_56.peg.
- Water + Prontosil Glucuronide → D-glucuronate + Prontosil in the cytosol. Prontosil Glucuronide beta-glucuronidase, encoded by 999403.4.365_56.peg.
- Water + Propranolol Glucuronide → D-glucuronate + Propranolol in the cytosol. Propranolol Glucuronide beta-glucuronidase, encoded by 999403.4.365_56.peg.
- Water + Paroxetine Mii Glucuronide → D-glucuronate + proton + Paroxetine Mii in the cytosol. Paroxetine Mii Glucuronide beta-glucuronidase, encoded by 999403.4.365_56.peg.
- Water + Paroxetine Mi Glucuronide → D-glucuronate + proton + Paroxetine Mi in the cytosol. Paroxetine Mi Glucuronide beta-glucuronidase, encoded by 999403.4.365_56.peg.
- 2 Water + pitavastatin-glucuronide → 2 D-glucuronate + 2 proton + pitavastatin in the cytosol. pitavastatin-glucuronide beta-glucuronidase, encoded by 999403.4.365_56.peg.
- Water + pravastatin glucuronide → D-glucuronate + pravastatin in the cytosol. pravastatin glucuronide beta-glucuronidase, encoded by 999403.4.365_56.peg.
- Water + Lactam N-Glucuronide Of R406 → D-glucuronate + proton + R406 in the cytosol. Lactam N-Glucuronide Of R406 beta-glucuronidase, encoded by 999403.4.365_56.peg.
- Water + Glucuronide R529 → D-glucuronate + proton + R529 in the cytosol. Glucuronide R529 beta-glucuronidase, encoded by 999403.4.365_56.peg.
- Water + regorafenib-N-ß-glucuronide → D-glucuronate + proton + Regorafenib in the cytosol. Regorafenib-glucuronide beta-glucuronidase, encoded by 999403.4.365_56.peg.
- Water + Repaglinide Acyl-Beta-D-Glucuronide → D-glucuronate + proton + Repaglinide in the cytosol. Repaglinide Acyl-Beta-D-Glucuronide beta-glucuronidase, encoded by 999403.4.365_56.peg.
- Water + SKF 104557 Carbamyl Glucuronide → Carbon dioxide + D-glucuronate + proton + SKF 104557 (N-Despropyl Ropinirole) in the cytosol. SKF 104557 Carbamyl Glucuronide beta-glucuronidase, encoded by 999403.4.365_56.peg.
- Water + SKF 96990 Glucuronide → D-glucuronate + SKF 96990 in the cytosol. SKF 96990 Glucuronide beta-glucuronidase, encoded by 999403.4.365_56.peg.
- Water + SKF 89124 Glucuronide → D-glucuronate + Hydroxy Ropinirole in the cytosol. SKF 89124 Glucuronide beta-glucuronidase, encoded by 999403.4.365_56.peg.
- 2 Water + rosuvastatin-glucuronide → 2 D-glucuronate + 2 proton + rosuvastatin in the cytosol. rosuvastatin-glucuronide beta-glucuronidase, encoded by 999403.4.365_56.peg.
- R-6-Hydroxywarfarin Glucuronate + Water → R-6-Hydroxywarfarin + D-glucuronate + 2 proton in the cytosol. R-6-Hydroxywarfarin Glucuronate beta-glucuronidase, encoded by 999403.4.365_56.peg.
- R-7-Hydroxy Warfarin Glucuronate + Water → R-7-Hydroxywarfarin + D-glucuronate + 2 proton in the cytosol. R-7-Hydroxy Warfarin Glucuronate beta-glucuronidase, encoded by 999403.4.365_56.peg.
- R-8-Hydroxywarfarin Glucuronate + Water → R-8-Hydroxywarfarin + D-glucuronate + 2 proton in the cytosol. R-8-Hydroxywarfarin Glucuronate beta-glucuronidase, encoded by 999403.4.365_56.peg.
- Water + SCH 488128 → Ezetimibe + D-glucuronate in the cytosol. SCH 488128 beta-glucuronidase, encoded by 999403.4.365_56.peg.
- Water + SCH 57871 Glucuronide → D-glucuronate + SCH 57871 in the cytosol. SCH 57871 Glucuronide beta-glucuronidase, encoded by 999403.4.365_56.peg.
- Water + Nw 1689 Acyl Glucuronide → D-glucuronate + proton + Nw 1689 (N-Dealkylated Safinamide) in the cytosol. Nw 1689 Acyl Glucuronide beta-glucuronidase, encoded by 999403.4.365_56.peg.
- Water + Sulfathiazole Glucuronide → D-glucuronate + Sulfathiazole in the cytosol. Sulfathiazole Glucuronide beta-glucuronidase, encoded by 999403.4.365_56.peg.
- Water + simvastatin-acyl-glucuronide → D-glucuronate + proton + simvastatin dihydroxy acid form in the cytosol. simvastatin-acyl-glucuronide beta-glucuronidase, encoded by 999403.4.365_56.peg.
- Water + 2-Sulfamoylacetylphenol Glucuronide → D-glucuronate + proton + 2-Sulfamoylacetylphenol in the cytosol. 2-Sulfamoylacetylphenol Glucuronide beta-glucuronidase, encoded by 999403.4.365_56.peg.
- Water + SN38 glucuronide → D-glucuronate + proton + SN-38 in the cytosol. SN38 glucuronide beta-glucuronidase, encoded by 999403.4.365_56.peg.
- Water + Sulfinpyrazone Glucuronide → D-glucuronate + Sulfinpyrazone in the cytosol. Sulfinpyrazone Glucuronide beta-glucuronidase, encoded by 999403.4.365_56.peg.
- Water + Sulfinpyrazone Sulfone Glucuronide → D-glucuronate + Sulfinpyrazone Sulfone in the cytosol. Sulfinpyrazone Sulfone Glucuronide beta-glucuronidase, encoded by 999403.4.365_56.peg.
- Water + Sitagliptin M3 (Ether Glucuronide Conjugate Of A Hydroxylated Derivative) → D-glucuronate + Sitagliptin in the cytosol. Sitagliptin M3 (Ether Glucuronide Conjugate Of A Hydroxylated Derivative) beta-glucuronidase, encoded by 999403.4.365_56.peg.
- Water + proton + Sitagliptin M4 (N-Carbomyl Glucuronide Conjugate) → Carbon dioxide + D-glucuronate + Sitagliptin in the cytosol. Sitagliptin M4 (N-Carbomyl Glucuronide Conjugate) beta-glucuronidase, encoded by 999403.4.365_56.peg.
- S-4-Hydroxywarfarin Glucuronate + Water → S-4-Hydroxywarfarin + D-glucuronate + 2 proton in the cytosol. S-4-Hydroxywarfarin Glucuronate beta-glucuronidase, encoded by 999403.4.365_56.peg.
- S-6-Hydroxywarfarin Glucuronate + Water → S-6-Hydroxywarfarin + D-glucuronate + 2 proton in the cytosol. S-6-Hydroxywarfarin Glucuronate beta-glucuronidase, encoded by 999403.4.365_56.peg.
- Water + N-(2-Methyl-3-Chlorophenyl)-Anthranilic Acid → D-glucuronate + proton + Tolfenamic Acid in the cytosol. N-(2-Methyl-3-Chlorophenyl)-Anthranilic Acid beta-glucuronidase, encoded by 999403.4.365_56.peg.
- Water + Troglitazone Glucuronide → D-glucuronate + Troglitazone in the cytosol. Troglitazone Glucuronide beta-glucuronidase, encoded by 999403.4.365_56.peg.
- Water + N-(2-Hydroxymethyl-3-Chlorophenyl)-Anthranilic Acid → D-glucuronate + proton + Tolfenamic Acid 2 in the cytosol. N-(2-Hydroxymethyl-3-Chlorophenyl)-Anthranilic Acid beta-glucuronidase, encoded by 999403.4.365_56.peg.
- Water + N-(2-Hydroxymethyl-3-Chloro-4-Hydroxyphenyl)-Anthranilic Acid → D-glucuronate + proton + Tolfenamic Acid 2A in the cytosol. N-(2-Hydroxymethyl-3-Chloro-4-Hydroxyphenyl)-Anthranilic Acid beta-glucuronidase, encoded by 999403.4.365_56.peg.
- Water + N-(2-Formyl-3-Chlorophenyl) Anthranilic Acid → D-glucuronate + proton + Tolfenamic Acid 3 in the cytosol. N-(2-Formyl-3-Chlorophenyl) Anthranilic Acid beta-glucuronidase, encoded by 999403.4.365_56.peg.
- Water + Tolfenamic Acid M4A → D-glucuronate + proton + Tolfenamic Acid 1A in the cytosol. Tolfenamic Acid M4A beta-glucuronidase, encoded by 999403.4.365_56.peg.
- Water + N-(2-Methyl-3- Chloro-4-Hydroxyphenyl)-Anthranilic Acid → D-glucuronate + proton + Tolfenamic Acid 1A in the cytosol. N-(2-Methyl-3- Chloro-4-Hydroxyphenyl)-Anthranilic Acid beta-glucuronidase, encoded by 999403.4.365_56.peg.
- Water + Tolfenamic Acid M5A → D-glucuronate + Tolfenamic Acid 1B in the cytosol. Tolfenamic Acid M5A beta-glucuronidase, encoded by 999403.4.365_56.peg.
- Water + Tolfenamic Acid M5B → D-glucuronate + N-(2-Methyl-3-Chloro-5-Hydroxyphenyl)-Anthranilic Acid in the cytosol. Tolfenamic Acid M5B beta-glucuronidase, encoded by 999403.4.365_56.peg.
- Water + N-(2-Methyl-3-Chloro-5-Hydroxyphenyl)-Anthranilic Acid → D-glucuronate + proton + Tolfenamic Acid 1B in the cytosol. N-(2-Methyl-3-Chloro-5-Hydroxyphenyl)-Anthranilic Acid beta-glucuronidase, encoded by 999403.4.365_56.peg.
- Water + N-(2-Carboxy-3-Chlorophenyl)-Anthranilic Acid → D-glucuronate + proton + Tolfenamic Acid 4 in the cytosol. N-(2-Carboxy-3-Chlorophenyl)-Anthranilic Acid beta-glucuronidase, encoded by 999403.4.365_56.peg.
- Water + N-(2-Methyl-3-Chloro-4-Metoxyphenyl)-Anthranilic Acid → D-glucuronate + proton + Tolfenamic Acid 1X in the cytosol. N-(2-Methyl-3-Chloro-4-Metoxyphenyl)-Anthranilic Acid beta-glucuronidase, encoded by 999403.4.365_56.peg.
- Water + Telmisartan Glucuronide → D-glucuronate + proton + Telmisartan in the cytosol. Telmisartan Glucuronide beta-glucuronidase, encoded by 999403.4.365_56.peg.
- Water + Tolcapone N-Acetyl Amino Glucuronide → D-glucuronate + Tolcapone N-Acetyl Amino Metabolite in the cytosol. Tolcapone N-Acetyl Amino Glucuronide beta-glucuronidase, encoded by 999403.4.365_56.peg.
- Water + Tolcapone Amine Glucuronide → D-glucuronate + Tolcapone Amine Derivative in the cytosol. Tolcapone Amine Glucuronide beta-glucuronidase, encoded by 999403.4.365_56.peg.
- Water + Tolcapone 3-Beta-D-Glucuronide → D-glucuronate + Tolcapone in the cytosol. Tolcapone 3-Beta-D-Glucuronide beta-glucuronidase, encoded by 999403.4.365_56.peg.
- Water + Tempol 1-O-Glucuronide And 4-O-Glucoside → D-glucuronate + proton + Tempol 4-O-Glucoside in the cytosol. Tempol 1-O-Glucuronide And 4-O-Glucoside beta-glucuronidase, encoded by 999403.4.365_56.peg.
- Water + Tempol 4-O-Glucuronide → D-glucuronate + proton + Tempol Hydroxylamine in the cytosol. Tempol 4-O-Glucuronide beta-glucuronidase, encoded by 999403.4.365_56.peg.
- Water + thiomethyl-sulphoxide-acetaminophen-glucuronide → D-glucuronate + thiomethyl-sulphoxide-conjugate-acetaminophen in the cytosol. thiomethyl-sulphoxide-acetaminophen-glucuronide beta-glucuronidase, encoded by 999403.4.365_56.peg.
- 2 S-Adenosyl-L-homocysteine + Eltrombopag M3 (Glucuronide Conjugate) + 4 proton + 2 Nicotinamide adenine dinucleotide - reduced → 2 S-Adenosyl-L-methionine + D-glucuronate + 2 Nicotinamide adenine dinucleotide + Sb-611855 (Intermediate Of M3) in the cytosol. Eltrombopag M3 (Glucuronide Conjugate) beta-glucuronidase, encoded by 999403.4.365_56.peg.
- S-Adenosyl-L-methionine + glucuronide-conjugate of 3-methoxy-acetaminophen + Water → 3-methoxy-acetaminophen + S-Adenosyl-L-homocysteine + D-glucuronate + proton in the cytosol. glucuronide-conjugate of 3-methoxy-acetaminophen beta-glucuronidase, encoded by 999403.4.365_56.peg.

Genes: 999403.4.365_56.peg, 999403.4.2758.peg, 999403.4.4260.peg, 999403.4.6049.peg, 999403.4.875.peg, 999403.4.245.peg

Subsystem: Drug metabolism